Biotin metabolism in Yarrowia lipolytica
Subsystem of Genome-scale model of Yarrowia lipolytica W29 (Wheeldon-Lab/iyali26_gem), a genome-scale metabolic model of Yarrowia lipolytica. It holds 4 reactions and 4 genes.

1. 8-amino-7-oxononanoate synthase (R74), EC 2.3.1.47
   L-alanine + pimeloyl-CoA → CoA + CO2 + 8-amino-7-oxononanoate  (cytoplasm)
   Genes: YALI1_E20766g [YALI1E20766g]
   MetaNetX MNXR152990

2. dethiobiotin synthase (R266), EC 6.3.3.3
   CO2 + ATP + 7,8-diaminononanoate ⇌ phosphate + ADP + dethiobiotin  (cytoplasm)
   Genes: COBRAProtein274 [YALIUNK1]
   Rhea 15805, 15806; KEGG R03182; MetaNetX MNXR97180

3. biotin synthase (R174), EC 2.8.1.6
   dethiobiotin + polysulphur ⇌ 2 H+_p+1 + biotin  (cytoplasm)
   Genes: YALI1_D18845g [YALI1D18845g]
   MetaNetX MNXR137173

4. biotin-[acetyl-CoA-carboxylase] ligase (R175), EC 6.2.1.11, 6.3.4.10, 6.3.4.11, 6.3.4.9
   ATP + biotin → H+_p+1 + diphosphate + biotinyl-5'-AMP  (cytoplasm)
   Genes: YALI1_E35955g [YALI1E35955g]
   Rhea 31115, 31116; KEGG R01074; MetaNetX MNXR190726

Genes: YALI1_E20766g, YALI1_D18845g, YALI1_E35955g, COBRAProtein274